One subsystem of Lreu_LTH2584 (Lactobacillus_reuteri_MM41A_GEM), a genome-scale metabolic model of Limosilactobacillus reuteri: 4 reactions and 3 genes.
The model file names no subsystems; reactions are grouped by the subsystem or pathway that their identifiers have in BiGG, VMH, KEGG or MetaCyc, so a group may be only a fragment of its pathway.

1. alcohol dehydrogenase (L-glyceraldehyde to glycerol, NADP), EC 1.1.1.372
   L-Glyceraldehyde + H+ + Nicotinamide adenine dinucleotide phosphate - reduced <-> Glycerol + Nicotinamide adenine dinucleotide phosphate  (cytosol)
   Genes: LR3_RS04745

2. arabinose reductase, EC 1.1.1.2, 1.1.1.21
   L-Arabinose [default] + H+ [cytosol] + Nicotinamide adenine dinucleotide phosphate - reduced [cytosol] <-> L-Arabinitol [cytosol] + Nicotinamide adenine dinucleotide phosphate [cytosol]
   Genes: LR3_RS04745

3. glucose-1-phosphate phosphodismutase
   2 D-Glucose 1-phosphate -> D-Glucose 1,6-bisphosphate + D-Glucose  (cytosol)
   Genes: LR3_RS05150

4. B phosphoglucomutase, EC 5.4.2.6
   Beta D glucose 6 phosphate <-> Beta D Glucose 1 phosphate  (cytosol)
   Genes: LR3_RS05150 or lp_0066_missing

Subsystem: Carbohydrates and related molecules